glucosinolate biosynthesis from tryptophan in Treponema bryantii NK4A124
Subsystem of Treponema_bryantii_NK4A124_[TrebryNK4A124_FD]-draft (thh32/MiMiC2), a genome-scale metabolic model of Treponema bryantii NK4A124. It holds 7 reactions and 3 genes.

reaction | equation | compartment | EC | gene rule | PMID
rxn00566_c0: L-Cysteine hydrogen-sulfide-lyase (deaminating; pyruvate-forming) | H2O + L-Cysteine => H+ + Pyruvate + NH3 + H2S | cytosol | 4.4.1.1, 4.2.1.15 | scaffold00004_261144_259882 or scaffold00008_64523_63450 or scaffold00008_61038_59866 | -
rxn01735_c0: L-Cystine L-Cysteine-lyase (deaminating) | H2O + L-Cystine <=> Pyruvate + NH3 + Thiocysteine | cytosol | 4.4.1.1, 4.2.1.15 | scaffold00004_261144_259882 or scaffold00008_64523_63450 or scaffold00008_61038_59866 | -
rxn00950_c0: Cystathionine L-homocysteine-lyase (deaminating) | H2O + Cystathionine => Pyruvate + NH3 + Homocysteine | cytosol | 4.4.1.13, 4.4.1.6, 4.4.1.8 | scaffold00008_61038_59866 | -
rxn03379_c0: Selenocystathionine L-homocysteine-lyase (deaminating) | H2O + Selenocystathionine => Pyruvate + NH3 + Selenohomocysteine | cytosol | 4.4.1.13, 4.4.1.6, 4.4.1.8 | scaffold00008_61038_59866 | -
rxn06282_c0: S-Alkyl-L-cysteine alkylthiol-lyase (deaminating) | H+ + H2O + S-Alkyl-L-cysteine => Pyruvate + NH3 + Alkyl thiol | cytosol | 4.4.1.13, 4.4.1.6, 4.4.1.8 | scaffold00008_61038_59866 | -
rxn06404_c0: RS-CH2-CH(NH3+)COO- thiol-lyase (deaminating) | H+ + H2O + S-Aryl-L-cysteine => Pyruvate + NH3 + RSH | cytosol | 4.4.1.13, 4.4.1.6, 4.4.1.8 | scaffold00008_61038_59866 | -
rxn15166_c0: L-cystathionine L-homocysteine-lyase (deaminating; pyruvate-forming) | H2O + (2R)-2-azaniumyl-4-{[(2R)-2-azaniumyl-2-carboxylatoethyl]sulfanyl}butanoate => Pyruvate + NH3 + Homocysteine | cytosol | 4.4.1.13, 4.4.1.6, 4.4.1.8 | scaffold00008_61038_59866 | -